One subsystem of EcuniculiEcunIII-L (maureencarey/paradigm), a genome-scale metabolic model of an organism or community that the file does not name: 9 reactions and 7 genes.
The model file names no subsystems; reactions are grouped by the subsystem or pathway that their identifiers have in BiGG, VMH, KEGG or MetaCyc, so a group may be only a fragment of its pathway.

reaction | equation | compartment | EC | gene rule | PMID
Ribose-5-phosphate isomerase | Alpha-D-Ribose 5-phosphate => D-Ribulose 5-phosphate | cytosol | 5.3.1.6 | M970_100060-t41_1-p1 | -
Ribulose 5-phosphate 3-epimerase | D-Ribulose 5-phosphate => D-Xylulose 5-phosphate | cytosol | 5.1.3.1 | M970_060980-t41_1-p1 | -
Transketolase | Alpha-D-Ribose 5-phosphate + D-Xylulose 5-phosphate => Glyceraldehyde 3-phosphate + Sedoheptulose 7-phosphate | cytosol | 2.2.1.1 | M970_060060-t41_1-p1 | -
Transaldolase | Glyceraldehyde 3-phosphate + Sedoheptulose 7-phosphate => D-Erythrose 4-phosphate + D-Fructose 6-phosphate | cytosol | 2.2.1.2 | - | -
Transketolase | D-Erythrose 4-phosphate + D-Xylulose 5-phosphate => D-Fructose 6-phosphate + Glyceraldehyde 3-phosphate | cytosol | 2.2.1.1 | M970_060060-t41_1-p1 | -
Phosphofructokinase (s7p) | ATP + Sedoheptulose 7-phosphate => ADP + H+ + Sedoheptulose 1,7-bisphosphate | cytosol | 2.7.1.11 | (M970_030620-t41_1-p1 and M970_030620-t41_1-p1) or M970_030620-t41_1-p1 | -
Glucose 6-phosphate dehydrogenase | D-Glucose 6-phosphate + NADP+ => 6-phospho-D-glucono-1,5-lactone + H+ + NADPH | cytosol | 1.1.1.49, 1.1.1.363 | M970_081840-t41_1-p1 | -
Phosphogluconate dehydrogenase | 6-Phospho-D-gluconate + NADP+ => CO2 + NADPH + D-Ribulose 5-phosphate | cytosol | 1.1.1.44, 1.1.1.351 | M970_050840-t41_1-p1 | -
Glucose 6 phosphate isomerase | D-Glucose 6-phosphate => Beta D glucose 6 phosphate | cytosol | 5.1.3.15, 5.3.1.9 | M970_050630-t41_1-p1 | -

Genes: M970_100060-t41_1-p1, M970_060060-t41_1-p1, M970_081840-t41_1-p1, M970_050840-t41_1-p1, M970_050630-t41_1-p1, M970_030620-t41_1-p1, M970_060980-t41_1-p1

Subsystem: Pentose phosphate pathway